Carbon metabolism - Kutzneria buriramensis
KEGG pathway kbr01200
Organism: Kutzneria buriramensis (Prokaryotes > Bacteria > Actinomycetota > Kutzneria)
Derived from the reference map by orthology, which does not show that the pathway is active here.
Only part of this genome's gene assignments is listed here.
Class: Pathway map

Carbon metabolism is the most basic aspect of life. This map presents an overall view of central carbon metabolism, where the number of carbons is shown for each compound denoted by a circle, excluding a cofactor (CoA, CoM, THF, or THMPT) that is replaced by an asterisk. The map contains carbon utilization pathways of glycolysis (map00010), pentose phosphate pathway (map00030), and citrate cycle (map00020), and six known carbon fixation pathways (map00710 and map00720) as well as some pathways of methane metabolism (map00680). The six carbon fixation pathways are: (1) reductive pentose phosphate cycle (Calvin cycle) in plants and cyanobacteria that perform oxygenic photosynthesis, (2) reductive citrate cycle in photosynthetic green sulfur bacteria and some chemolithoautotrophs, (3) 3-hydroxypropionate bi-cycle in photosynthetic green nonsulfur bacteria, two variants of 4-hydroxybutyrate pathways in Crenarchaeota called (4) hydroxypropionate-hydroxybutyrate cycle and (5) dicarboxylate-hydroxybutyrate cycle, and (6) reductive acetyl-CoA pathway in methanogenic bacteria.

Glycolysis (Embden-Meyerhof pathway), glucose => pyruvate (module M00001, complete in this genome)
(1) alpha-D-Glucose => alpha-D-Glucose 6-phosphate. Polyphosphate + alpha-D-Glucose <=> Polyphosphate + alpha-D-Glucose 6-phosphate (R02189, EC 2.7.1.63). Catalysed by polyphosphate glucokinase: ppgK (Q4V65_35580).
(2) alpha-D-Glucose 6-phosphate <=> D-Fructose 6-phosphate. Reaction R13199.
(3) D-Fructose 6-phosphate => D-Fructose 1,6-bisphosphate. Reaction R00756 or R05805.
(4) D-Fructose 1,6-bisphosphate <=> Glycerone phosphate + D-Glyceraldehyde 3-phosphate. Reaction R01068.
(5) Glycerone phosphate <=> D-Glyceraldehyde 3-phosphate. D-Glyceraldehyde 3-phosphate <=> Glycerone phosphate (R01015, EC 5.3.1.1). Catalysed by triosephosphate isomerase (TIM): tpiA (Q4V65_09420).
(6) D-Glyceraldehyde 3-phosphate <=> 3-Phospho-D-glyceroyl phosphate. D-Glyceraldehyde 3-phosphate + Orthophosphate + NAD+ <=> 3-Phospho-D-glyceroyl phosphate + NADH + H+ (R01061, EC 1.2.1.12). Catalysed by glyceraldehyde 3-phosphate dehydrogenase (phosphorylating): gap (Q4V65_09430), gap (Q4V65_49975).
(7) 3-Phospho-D-glyceroyl phosphate <=> 3-Phospho-D-glycerate. Reaction R01512.
(8) 3-Phospho-D-glycerate <=> 2-Phospho-D-glycerate. 2-Phospho-D-glycerate <=> 3-Phospho-D-glycerate (R01518, EC 5.4.2.11). Catalysed by 2,3-bisphosphoglycerate-dependent phosphoglycerate mutase: Q4V65_35405.
(9) 2-Phospho-D-glycerate <=> Phosphoenolpyruvate. 2-Phospho-D-glycerate <=> Phosphoenolpyruvate + H2O (R00658, EC 4.2.1.11). Catalysed by enolase 1/2/3: eno (Q4V65_21950).
(10) Phosphoenolpyruvate => Pyruvate. ATP + Pyruvate <=> ADP + Phosphoenolpyruvate (R00200, EC 2.7.1.40). Catalysed by pyruvate kinase: pyk (Q4V65_34780).

Pentose phosphate pathway, oxidative phase, glucose-6P => ribulose-5P (module M00006, complete in this genome)
(1) beta-D-Glucose 6-phosphate => D-Glucono-1,5-lactone 6-phosphate. beta-D-Glucose 6-phosphate + NADP+ <=> D-Glucono-1,5-lactone 6-phosphate + NADPH + H+ (R02736, EC 1.1.1.363, 1.1.1.49). Catalysed by glucose-6-phosphate 1-dehydrogenase: zwf (Q4V65_09290). Alternatively: beta-D-Glucose 6-phosphate + NAD+ <=> D-Glucono-1,5-lactone 6-phosphate + NADH + H+ (R10907, EC 1.1.1.363). Catalysed by glucose-6-phosphate 1-dehydrogenase: zwf.
(2) D-Glucono-1,5-lactone 6-phosphate => 6-Phospho-D-gluconate. D-Glucono-1,5-lactone 6-phosphate + H2O <=> 6-Phospho-D-gluconate (R02035, EC 3.1.1.31). Catalysed by 6-phosphogluconolactonase: pgl (Q4V65_09300).
(3) 6-Phospho-D-gluconate => D-Ribulose 5-phosphate. 6-Phospho-D-gluconate + NADP+ <=> D-Ribulose 5-phosphate + CO2 + NADPH + H+ (R01528, EC 1.1.1.44). Catalysed by 6-phosphogluconate dehydrogenase: gnd (Q4V65_25820), gndA (Q4V65_34810). Alternatively: 6-Phospho-D-gluconate + NAD+ <=> D-Ribulose 5-phosphate + CO2 + NADH + H+ (R10221, EC 1.1.1.343). Catalysed by 6-phosphogluconate dehydrogenase: gnd, gndA.

Glycine cleavage system (module M00621, complete in this genome)
(1) Glycine + Lipoylprotein <=> [Protein]-S8-aminomethyldihydrolipoyllysine + CO2 (R03425, EC 1.4.4.2). Catalysed by glycine cleavage system P protein (glycine dehydrogenase): gcvP (Q4V65_07100).
(2) [Protein]-S8-aminomethyldihydrolipoyllysine + Tetrahydrofolate <=> Dihydrolipoylprotein + 5,10-Methylenetetrahydrofolate + Ammonia (R04125, EC 2.1.2.10). Catalysed by glycine cleavage system T protein (aminomethyltransferase): gcvT (Q4V65_29695).
(3) Dihydrolipoylprotein => Lipoylprotein. Dihydrolipoylprotein + NAD+ <=> Lipoylprotein + NADH + H+ (R03815, EC 1.8.1.4). Catalysed by dihydrolipoyl dehydrogenase: lpdA (Q4V65_14925), lpdA (Q4V65_16475).
(4) From the substrate of step 2: Glycine + Tetrahydrofolate => Ammonia + 5,10-Methylenetetrahydrofolate. Glycine + Tetrahydrofolate + NAD+ <=> 5,10-Methylenetetrahydrofolate + Ammonia + CO2 + NADH + H+ (R01221, EC 1.4.1.27). Catalysed by glycine cleavage system P protein (glycine dehydrogenase): gcvP; dihydrolipoyl dehydrogenase: lpdA; glycine cleavage system T protein (aminomethyltransferase): gcvT; glycine cleavage system H protein: gcvH (Q4V65_07130), gcvH (Q4V65_29690).

Serine biosynthesis, glycerate-3P => serine (module M00020, complete in this genome)
(1) 3-Phospho-D-glycerate => 3-Phosphonooxypyruvate. 3-Phospho-D-glycerate + NAD+ <=> 3-Phosphonooxypyruvate + NADH + H+ (R01513, EC 1.1.1.95). Catalysed by D-3-phosphoglycerate dehydrogenase / 2-oxoglutarate reductase: serA (Q4V65_32840).
(2) 3-Phosphonooxypyruvate => O-Phospho-L-serine. O-Phospho-L-serine + 2-Oxoglutarate <=> 3-Phosphonooxypyruvate + L-Glutamate (R04173, EC 2.6.1.52). Catalysed by phosphoserine aminotransferase: serC (Q4V65_22975).
(3) O-Phospho-L-serine => L-Serine. O-Phospho-L-serine + H2O <=> L-Serine + Orthophosphate (R00582, EC 3.1.3.3). Catalysed by phosphoserine phosphatase: serB (Q4V65_18175).

Citrate cycle, first carbon oxidation, oxaloacetate => 2-oxoglutarate (module M00010, complete in this genome)
(1) Oxaloacetate + Acetyl-CoA <=> Citrate. Reaction R00351.
(2) Citrate => Isocitrate. Citrate <=> cis-Aconitate + H2O (R01325, EC 4.2.1.3). Catalysed by aconitate hydratase A / 2-methylisocitrate dehydratase: acnA (Q4V65_41630). Then: Isocitrate <=> cis-Aconitate + H2O (R01900, EC 4.2.1.3). Catalysed by aconitate hydratase A / 2-methylisocitrate dehydratase: acnA. Alternatively: Citrate <=> Isocitrate (R01324, EC 4.2.1.3). Catalysed by aconitate hydratase A / 2-methylisocitrate dehydratase: acnA.
(3) Isocitrate => 2-Oxoglutarate. Isocitrate + NADP+ <=> Oxalosuccinate + NADPH + H+ (R01899, EC 1.1.1.42). Catalysed by isocitrate dehydrogenase: Q4V65_29935. Then: Oxalosuccinate <=> 2-Oxoglutarate + CO2 (R00268, EC 1.1.1.42). Catalysed by isocitrate dehydrogenase: Q4V65_29935. Alternatively: Isocitrate + NADP+ <=> 2-Oxoglutarate + CO2 + NADPH + H+ (R00267, EC 1.1.1.42). Catalysed by isocitrate dehydrogenase: Q4V65_29935.

Pentose phosphate pathway (Pentose phosphate cycle) (module M00004, partly present)
(1) beta-D-Glucose 6-phosphate => D-Glucono-1,5-lactone 6-phosphate. Reaction R02736 (zwf), as in step 1 of module M00006. Alternatively: Reaction R10907 (zwf), as in step 1 of module M00006.
(2) D-Glucono-1,5-lactone 6-phosphate => 6-Phospho-D-gluconate. Reaction R02035 (pgl), as in step 2 of module M00006.
(3) 6-Phospho-D-gluconate => D-Ribulose 5-phosphate. Reaction R01528 (gnd, gndA), as in step 3 of module M00006. Alternatively: Reaction R10221 (gnd, gndA), as in step 3 of module M00006.
(4) D-Ribulose 5-phosphate <=> D-Xylulose 5-phosphate (R01529, EC 5.1.3.1). Catalysed by ribulose-phosphate 3-epimerase: rpe (Q4V65_09510).
(5) From the product of step 3: D-Ribulose 5-phosphate <=> D-Ribose 5-phosphate. Reaction R01056.
(6) D-Ribose 5-phosphate + D-Xylulose 5-phosphate <=> Sedoheptulose 7-phosphate + D-Glyceraldehyde 3-phosphate. Reaction R01641.
(7) Sedoheptulose 7-phosphate + D-Glyceraldehyde 3-phosphate <=> D-Erythrose 4-phosphate + D-Fructose 6-phosphate (R08575, EC 2.2.1.2). Catalysed by transaldolase: tal (Q4V65_09280).
(8) D-Erythrose 4-phosphate + D-Xylulose 5-phosphate <=> D-Fructose 6-phosphate + D-Glyceraldehyde 3-phosphate. Reaction R01067.
(9) D-Fructose 6-phosphate <=> alpha-D-Glucose 6-phosphate. Reaction R13199.
(10) alpha-D-Glucose 6-phosphate => beta-D-Glucose 6-phosphate. Reaction R02739.

Propanoyl-CoA metabolism, propanoyl-CoA => succinyl-CoA (module M00741, partly present)
(1) Propanoyl-CoA => (S)-Methylmalonyl-CoA. ATP + Propanoyl-CoA + HCO3- <=> ADP + Orthophosphate + (S)-Methylmalonyl-CoA (R01859, EC 6.4.1.3). Catalysed by acetyl-CoA/propionyl-CoA/long-chain acyl-CoA carboxylase, biotin carboxylase, biotin carboxyl carrier protein: Q4V65_30380.
(2) (S)-Methylmalonyl-CoA => (R)-Methylmalonyl-CoA. (R)-Methylmalonyl-CoA <=> (S)-Methylmalonyl-CoA (R02765, EC 5.1.99.1). Catalysed by methylmalonyl-CoA/ethylmalonyl-CoA epimerase: mce (Q4V65_32175).
(3) (R)-Methylmalonyl-CoA <=> Succinyl-CoA (R00833, EC 5.4.99.2). Catalysed by methylmalonyl-CoA mutase: Q4V65_42285.

Further reactions
  Acetyl-CoA => Malonyl-CoA. ATP + Acetyl-CoA + HCO3- <=> ADP + Orthophosphate + Malonyl-CoA (R00742, EC 6.4.1.2). Catalysed by acetyl-CoA/propionyl-CoA/long-chain acyl-CoA carboxylase, biotin carboxylase, biotin carboxyl carrier protein: Q4V65_30380.
  Succinate <=> Fumarate. Quinone + Succinate <=> Hydroquinone + Fumarate (R02164, EC 1.3.5.1). Catalysed by succinate dehydrogenase iron-sulfur subunit: Q4V65_36195; succinate dehydrogenase cytochrome b subunit: Q4V65_12425.
  L-Malyl-CoA <=> Acetyl-CoA + Glyoxylate (R00473, EC 4.1.3.24). Catalysed by malyl-CoA/(S)-citramalyl-CoA lyase: Q4V65_36590.
  Propanoyl-CoA <=> L-erythro-3-Methylmalyl-CoA. Propanoyl-CoA + Glyoxylate <=> L-erythro-3-Methylmalyl-CoA (R00934, EC 4.1.3.24). Catalysed by malyl-CoA/(S)-citramalyl-CoA lyase: Q4V65_36590.
  (3S)-Citramalyl-CoA <=> Acetyl-CoA + Pyruvate (R00237, EC 4.1.3.25). Catalysed by malyl-CoA/(S)-citramalyl-CoA lyase: Q4V65_36590.
  Acetoacetyl-CoA <=> Acetyl-CoA. 2 Acetyl-CoA <=> CoA + Acetoacetyl-CoA (R00238, EC 2.3.1.9). Catalysed by acetyl-CoA C-acetyltransferase: Q4V65_07650.
  Acetyl-CoA <=> Pyruvate. 2 Reduced ferredoxin + Acetyl-CoA + CO2 + 2 H+ <=> 2 Oxidized ferredoxin + Pyruvate + CoA (R01196, EC 1.2.7.11). Catalysed by 2-oxoglutarate/2-oxoacid ferredoxin oxidoreductase subunit beta: Q4V65_28740.
  Succinate <=> Succinyl-CoA. ATP + Succinate + CoA <=> ADP + Orthophosphate + Succinyl-CoA (R00405, EC 6.2.1.5). Catalysed by succinyl-CoA synthetase alpha subunit: sucD (Q4V65_29745), sucD (Q4V65_40100); succinyl-CoA synthetase beta subunit: sucC (Q4V65_29740), sucC (Q4V65_40105).
  (2S)-Ethylmalonyl-CoA <=> (2R)-Ethylmalonyl-CoA (R09979, EC 5.1.99.1). Catalysed by methylmalonyl-CoA/ethylmalonyl-CoA epimerase: mce.
  (2R)-Ethylmalonyl-CoA <=> (2S)-Methylsuccinyl-CoA (R09292, EC 5.4.99.63). Catalysed by ethylmalonyl-CoA mutase: Q4V65_31945.
  D-Fructose 1,6-bisphosphate => D-Fructose 6-phosphate. D-Fructose 1,6-bisphosphate + H2O <=> D-Fructose 6-phosphate + Orthophosphate (R00762, EC 3.1.3.11). Catalysed by fructose-1,6-bisphosphatase II: glpX (Q4V65_21590).
  Pyruvate => Phosphoenolpyruvate. ATP + Pyruvate + Orthophosphate <=> AMP + Phosphoenolpyruvate + Diphosphate (R00206, EC 2.7.9.1). Catalysed by pyruvate, orthophosphate dikinase: ppdK (Q4V65_06150).
  Succinyl-CoA <=> 2-Oxoglutarate. 2 Reduced ferredoxin + Succinyl-CoA + CO2 + 2 H+ <=> 2 Oxidized ferredoxin + 2-Oxoglutarate + CoA (R01197, EC 1.2.7.11, 1.2.7.3). Catalysed by 2-oxoglutarate/2-oxoacid ferredoxin oxidoreductase subunit beta: Q4V65_28740.
  Glycine => L-Serine. 5,10-Methylenetetrahydrofolate + Glycine + H2O <=> Tetrahydrofolate + L-Serine (R00945, EC 2.1.2.1). Catalysed by glycine hydroxymethyltransferase: glyA (Q4V65_09240), glyA (Q4V65_29685).
  Propanoyl-CoA => Propenoyl-CoA. Propanoyl-CoA + Oxygen <=> Propenoyl-CoA + Hydrogen peroxide (R12356, EC 1.3.3.6). Catalysed by acyl-CoA oxidase: Q4V65_42005.
  6-Phospho-D-gluconate => 2-Dehydro-3-deoxy-6-phospho-D-gluconate. 6-Phospho-D-gluconate <=> 2-Dehydro-3-deoxy-6-phospho-D-gluconate + H2O (R02036, EC 4.2.1.12). Catalysed by phosphogluconate dehydratase: edd (Q4V65_36175).
  2-Oxoglutarate <=> L-Glutamate. L-Glutamate + NADP+ + H2O <=> 2-Oxoglutarate + Ammonia + NADPH + H+ (R00248, EC 1.4.1.3). Catalysed by glutamate dehydrogenase (NAD(P)+): Q4V65_33030.
  L-Glutamate => L-threo-3-Methylaspartate. L-threo-3-Methylaspartate <=> L-Glutamate (R00262, EC 5.4.99.1). Catalysed by methylaspartate mutase sigma subunit: Q4V65_40435; methylaspartate mutase epsilon subunit: Q4V65_40440.
  (Z)-But-2-ene-1,2,3-tricarboxylate <=> (2S,3R)-3-Hydroxybutane-1,2,3-tricarboxylate. (2S,3R)-3-Hydroxybutane-1,2,3-tricarboxylate <=> (Z)-But-2-ene-1,2,3-tricarboxylate + H2O (R04425, EC 4.2.1.99). Catalysed by aconitate hydratase A / 2-methylisocitrate dehydratase: acnA.
  (S)-Malate <=> Acetyl-CoA + Glyoxylate. (S)-Malate + CoA <=> Acetyl-CoA + H2O + Glyoxylate (R00472, EC 2.3.3.9). Catalysed by malate synthase: aceB (Q4V65_40335).
  Pyruvate => Acetyl-CoA. Pyruvate + CoA + NAD+ <=> Acetyl-CoA + CO2 + NADH + H+ (R00209, EC 1.2.1.104). Catalysed by dihydrolipoyl dehydrogenase: lpdA.
  Butanoyl-CoA => Crotonoyl-CoA. Butanoyl-CoA + FAD <=> FADH2 + Crotonoyl-CoA (R01175, EC 1.3.3.6). Catalysed by acyl-CoA oxidase: Q4V65_42005.
  Crotonoyl-CoA => Butanoyl-CoA. Butanoyl-CoA + NADP+ <=> Crotonoyl-CoA + NADPH + H+ (R09738, EC 1.3.1.86). Catalysed by crotonyl-CoA reductase: ccrA (Q4V65_32140).
  2-Oxoglutarate => Succinyl-CoA. 2-Oxoglutarate + CoA + NAD+ <=> Succinyl-CoA + CO2 + NADH + H+ (R08549, EC 1.2.1.105). Catalysed by dihydrolipoyl dehydrogenase: lpdA; multifunctional 2-oxoglutarate metabolism enzyme: Q4V65_31045.
  L-Serine => Ammonia + Pyruvate. L-Serine <=> Pyruvate + Ammonia (R00220, EC 4.3.1.19). Catalysed by threonine dehydratase: ilvA (Q4V65_21755).
  Formate => CO2. Formate + NAD+ <=> H+ + CO2 + NADH (R00519, EC 1.17.1.9). Catalysed by formate dehydrogenase major subunit: fdh (Q4V65_47815).
  Formaldehyde => 5,10-Methylenetetrahydromethanopterin. 5,6,7,8-Tetrahydromethanopterin + Formaldehyde <=> 5,10-Methylenetetrahydromethanopterin + H2O (R08058, EC 4.2.1.147). Catalysed by 5,6,7,8-tetrahydromethanopterin hydro-lyase: fae (Q4V65_10590).

Modules complete in this genome
  Serine biosynthesis, glycerate-3P => serine (M00020)
  Citrate cycle, first carbon oxidation, oxaloacetate => 2-oxoglutarate (M00010)
  Citrate cycle, second carbon oxidation, 2-oxoglutarate => oxaloacetate (M00011)
  Glycolysis, core module involving three-carbon compounds (M00002)
  Pentose phosphate pathway, oxidative phase, glucose-6P => ribulose-5P (M00006)
  Glycolysis (Embden-Meyerhof pathway), glucose => pyruvate (M00001)
  Pentose phosphate pathway, non-oxidative phase, fructose-6P => ribose-5P (M00007)
  Entner-Doudoroff pathway, glucose-6P => glyceraldehyde-3P + pyruvate (M00008)
  Glycine cleavage system (M00621)
